De Novo Triacylglycerol Biosynthesis TG(18:3(6Z,9Z,12Z)/20:1(11Z)/18:3(9Z,12Z,15Z)) (SMP0156933, PW158602)

Organism: Bos taurus
Category: Metabolite Pathway / Metabolic
Propagated by homology from SMP0024550

Description
A triglyceride (TG, triacylglycerol, TAG, or triacylglyceride) is an ester derived from glycerol and three fatty acids. Triglycerides are the main constituents of body fat in humans and other animals, as well as vegetable fat. They are also present in the blood to enable the bidirectional transference of adipose fat and blood glucose from the liver, and are a major component of human skin oils. (Wikipedia) De novo biosynthesis of triglycerides is also known as the phosphatidic acid pathway, and it is mainly associated with the liver and adipose tissue. All membrane-localized enzymes are coloured dark green in the image. First, dihydroxyacetone phosphate (or glycerone phosphate) from glycolysis is used by the cytosolic enzyme glycerol-3-phosphate dehydrogenase [NAD(+)] to synthesize sn-glycerol 3-phosphate. Second, the mitochondrial outer membrane enzyme glycerol-3-phosphate acyltransferase esterifies an acyl-group to the sn-1 position of sn-glycerol 3-phosphate to form 1-acyl-sn-glycerol 3-phosphate (lysophosphatidic acid or LPA). The next three steps are localized to the endoplasmic reticulum membrane. The enzyme 1-acyl-sn-glycerol-3-phosphate acyltransferase converts LPA into phosphatidic acid (1,2-diacyl-sn-glycerol 3-phosphate) by esterifying an acyl-group to the sn-2 position of the glycerol backbone. Next, magnesium-dependent phosphatidate phosphatase catalyzes the conversion of phosphatidic acid into diacylglycerol. Last, the enzyme diacylglycerol O-acyltransferase synthesizes triacylglycerol from diacylglycerol and a fatty acyl-CoA.

Proteins
Glycerol-3-phosphate dehydrogenase [NAD(+)], cytoplasmic (GPD1, Q5EA88)

Metabolites
Coenzyme A; DG(18:3(6Z,9Z,12Z)/20:1(11Z)/0:0); Dihydroxyacetone phosphate; Glycerol 3-phosphate; Gondoyl-CoA; Hydrogen Ion; LysoPA(18:3(6Z,9Z,12Z)/0:0); NAD; NADH; PA(18:3(6Z,9Z,12Z)/20:1(11Z)); Phosphate; TG(18:3(6Z,9Z,12Z)/20:1(11Z)/18:3(9Z,12Z,15Z)); Water; α-Linolenoyl-CoA; γ-Linolenoyl-CoA

Reactions among these elements
1. Dihydroxyacetone phosphate + NADH => Glycerol 3-phosphate + NAD; catalyst: Glycerol-3-phosphate dehydrogenase [NAD(+)], cytoplasmic (GPD1)
2. γ-Linolenoyl-CoA + Glycerol 3-phosphate => Coenzyme A + LysoPA(18:3(6Z,9Z,12Z)/0:0); catalyst: Glycerol-3-phosphate acyltransferase (GNPAT)
3. LysoPA(18:3(6Z,9Z,12Z)/0:0) + Gondoyl-CoA => Coenzyme A + PA(18:3(6Z,9Z,12Z)/20:1(11Z)); catalyst: 1-Acyl-sn-glycerol-3-phosphate acyltransferase (AGPAT1)
4. PA(18:3(6Z,9Z,12Z)/20:1(11Z)) + Water => DG(18:3(6Z,9Z,12Z)/20:1(11Z)/0:0) + Phosphate; catalyst: Phosphatidate phosphatase
5. DG(18:3(6Z,9Z,12Z)/20:1(11Z)/0:0) + α-Linolenoyl-CoA => TG(18:3(6Z,9Z,12Z)/20:1(11Z)/18:3(9Z,12Z,15Z)) + Coenzyme A; catalyst: Diacylglycerol O-acyltransferase

References
PMID 16305752, PMID 16276094, PMID 11860120, PMID 19393038, PMID 11827942, PMID 12077321